Lipopolysaccharide biosynthesis in Cutibacterium acnes HL046PA2
Subsystem of AGORA2 Cutibacterium acnes HL046PA2, a genome-scale metabolic model of Cutibacterium acnes HL046PA2, version 2.01. It holds 3 reactions and 4 genes.

reaction | equation | compartment | EC | gene rule | PMID
Glucosyltransferase IV, reversible | hydrogenphosphate + Sucrose <-> D-Fructose + D-Glucose 1-phosphate | cytosol | 2.4.1.- | HMPREF9593_RS06585 | -
D-glycero-D-manno-heptose 1,7-bisphosphate phosphatase | D-Glycero-D-manno-heptose 1,7-bisphosphate + Water -> D-Glycero-D-manno-heptose 1-phosphate + hydrogenphosphate | cytosol | 3.1.3.82, 3.1.3.83 | WP_032497236.1 | -
3-deoxy-manno-octulosonate cytidylyltransferase | CTP + 3-Deoxy-D-manno-2-octulosonate -> CMP-3-deoxy-D-manno-octulosonate + Diphosphate | cytosol | 2.7.7.38 | WP_002516978.1 or HMPREF9593_RS10680 | -